One subsystem of AGORA2 Streptococcus pneumoniae GA49194, a genome-scale metabolic model of Streptococcus pneumoniae GA49194, version 2.01: 3 reactions and 2 genes.

- 6,7-dihydrobiopterin + proton + Nicotinamide adenine dinucleotide - reduced → Nicotinamide adenine dinucleotide + 5,6,7,8-tetrahydrobiopterin in the cytosol. 6, 7-Dihydropteridine Reductase (EC 1.5.1.34), encoded by CN64_RS06055. MetaNetX MNXR97436.
- GTP + Water → 7,8-dihydroneopterin 3-triphosphate(4-) + Formate + proton in the cytosol. GTP Cyclohydrolase I (EC 3.5.4.16), encoded by 760852.3.311_1.peg. Rhea 17476; KEGG R00424; MetaNetX MNXR100453.
- 6,7-dihydrobiopterin + proton + Nicotinamide adenine dinucleotide phosphate - reduced → Nicotinamide adenine dinucleotide phosphate + 5,6,7,8-tetrahydrobiopterin in the cytosol. NADPH:6, 7-Dihydropteridine Oxidoreductase Ec:1.5.1.34, encoded by CN64_RS06055. MetaNetX MNXR105334.

Genes: CN64_RS06055, 760852.3.311_1.peg

Subsystem: Tetrahydrobiopterin metabolism